A KEGG organism pathway
Organism: Actinobacillus genomosp. 2 (Prokaryotes > Bacteria > other Gammaproteobacteria > Actinobacillus)
The steps and any description are KEGG's general ones. This genome's genes are matched to them by orthology.

[Reactions]
- D-4'-Phosphopantothenate => (R)-4'-Phosphopantothenoyl-L-cysteine. CTP + D-4'-Phosphopantothenate + L-Cysteine <=> CMP + Diphosphate + (R)-4'-Phosphopantothenoyl-L-cysteine (R04231, EC 6.3.2.5). Catalysed by phosphopantothenoylcysteine decarboxylase / phosphopantothenate---cysteine ligase: coaBC (NYR60_05915).
- (R)-4'-Phosphopantothenoyl-L-cysteine => Pantetheine 4'-phosphate. (R)-4'-Phosphopantothenoyl-L-cysteine <=> Pantetheine 4'-phosphate + CO2 (R03269, EC 4.1.1.36). Catalysed by phosphopantothenoylcysteine decarboxylase / phosphopantothenate---cysteine ligase: coaBC.
- Pantetheine 4'-phosphate <=> Dephospho-CoA. ATP + Pantetheine 4'-phosphate <=> Diphosphate + Dephospho-CoA (R03035, EC 2.7.7.3). Catalysed by pantetheine-phosphate adenylyltransferase: coaD (NYR60_01115).
- L-Valine <=> 3-Methyl-2-oxobutanoic acid. L-Valine + 2-Oxoglutarate <=> 3-Methyl-2-oxobutanoic acid + L-Glutamate (R01214, EC 2.6.1.42). Catalysed by branched-chain amino acid aminotransferase: NYR60_05050.
- Pantothenate => D-4'-Phosphopantothenate. ATP + Pantothenate <=> ADP + D-4'-Phosphopantothenate (R03018, EC 2.7.1.33). Catalysed by type I pantothenate kinase: coaA (NYR60_08370).
- 3-Aminopropanal => beta-Alanine. 3-Aminopropanal + NAD+ + H2O <=> beta-Alanine + NADH + H+ (R00904, EC 1.2.1.3). Catalysed by aldehyde dehydrogenase (NAD+): NYR60_05670, NYR60_09215.
- CoA + Apo-[acyl-carrier protein] => Acyl-carrier protein + Adenosine 3',5'-bisphosphate. CoA + Apo-[acyl-carrier protein] <=> Adenosine 3',5'-bisphosphate + Acyl-carrier protein (R01625, EC 2.7.8.-). Catalysed by 4'-phosphopantetheinyl transferase: NYR60_06080.
- Pyruvate => (S)-2-Acetolactate. (S)-2-Acetolactate + CO2 <=> 2 Pyruvate (R00226, EC 2.2.1.6). Catalysed by acetolactate synthase I/II/III large subunit: ilvG (NYR60_05120); acetolactate synthase II small subunit: ilvM (NYR60_05125).
- (S)-2-Acetolactate => (R)-2,3-Dihydroxy-3-methylbutanoate. (R)-2,3-Dihydroxy-3-methylbutanoate + NADP+ <=> (S)-2-Acetolactate + NADPH + H+ (R04439, EC 1.1.1.86). Catalysed by ketol-acid reductoisomerase: ilvC (NYR60_09190).
- (R)-2,3-Dihydroxy-3-methylbutanoate => 3-Methyl-2-oxobutanoic acid. (R)-2,3-Dihydroxy-3-methylbutanoate <=> 3-Methyl-2-oxobutanoic acid + H2O (R04441, EC 4.2.1.9). Catalysed by dihydroxy-acid dehydratase: ilvD (NYR60_05130).
- Pantetheine => Pantetheine 4'-phosphate. ATP + Pantetheine <=> ADP + Pantetheine 4'-phosphate (R02971, EC 2.7.1.33). Catalysed by type I pantothenate kinase: coaA.
- N-((R)-Pantothenoyl)-L-cysteine => (R)-4'-Phosphopantothenoyl-L-cysteine. ATP + N-((R)-Pantothenoyl)-L-cysteine <=> ADP + (R)-4'-Phosphopantothenoyl-L-cysteine (R04391, EC 2.7.1.33). Catalysed by type I pantothenate kinase: coaA.

This pathway is Pantothenate and CoA biosynthesis - Actinobacillus genomosp. 2.
KEGG pathway agk00770
Class: Metabolism > Metabolism of cofactors and vitamins

[Modules complete in this genome]
- Valine/isoleucine biosynthesis, pyruvate => valine / 2-oxobutanoate => isoleucine (M00019)
